filtered-Reactions.tbl (DriesClose/Validation-PaRMMoSaHN): ubiquinol-7 biosynthesis (prokaryotic)
Organism: an organism or community that the file does not name
4 reactions and 1 gene.

reaction | equation | compartment | EC | gene rule | PMID
rxn03391 | S-Adenosyl-L-methionine + 2-Hexaprenyl-6-methoxy-1,4-benzoquinone => H+ + S-Adenosyl-homocysteine + 2-Hexaprenyl-3-methyl-6-methoxy-1,4-benzoquinone | cytosol | 2.1.1.201 | MAHDIM_09405 | -
rxn03397_c0 | S-Adenosyl-L-methionine + 2-Octaprenyl-6-methoxy-1,4-benzoquinone => H+ + S-Adenosyl-homocysteine + 2-Octaprenyl-3-methyl-6-methoxy-1,4-benzoquinone | cytosol | 2.1.1.201 | MAHDIM_09405 | -
2-Octaprenyl-6-methoxy-benzoquinol methylase | S-Adenosyl-L-methionine + 2-Octaprenyl-6-methoxy-1,4-benzoquinol => H+ + S-Adenosyl-homocysteine + 2-Octaprenyl3-methyl-6-methoxy- 1,4-benzoquinol | cytosol | 2.1.1.201 | MAHDIM_09405 | -
R08774 | S-Adenosyl-L-methionine + 2-Polyprenyl-6-methoxy-1,4-benzoquinone => H+ + S-Adenosyl-homocysteine + 2-Polyprenyl-3-methyl-6-methoxy-1,4-benzoquinone | cytosol | 2.1.1.201 | MAHDIM_09405 | -